Pathway: Homologous recombination - Lactobacillus acidophilus NCFM
KEGG pathway lac03440
Organism: Lactobacillus acidophilus NCFM (Prokaryotes > Bacteria > Bacilli > Lactobacillus)
Genes are placed on KEGG's reference pathway by orthology. The organism may not use every step.
Class: Genetic Information Processing > Replication and repair

## Genes
recJ (LBA1243): single-stranded-DNA-specific exonuclease [K07462; EC 3.1.-.-]
LBA0008: single-stranded DNA-binding protein [K03111]
recF (LBA0004): DNA repair and genetic recombination protein [K03629]
recO (LBA1200): DNA repair protein [K03584]
recM (LBA0379): recombinational DNA repair protein [K06187]
recA (LBA0666): recombination protein [K03553]
polA (LBA1550): DNA polymerase I [K02335; EC 2.7.7.7]
ruvA (LBA0410): helicase Holliday junction [K03550]
ruvB (LBA0411): helicase Holliday junction [K03551; EC 5.6.2.4]
recG (LBA1309): ATP-dependent DNA helicase [K03655; EC 5.6.2.4]
LBA0825: exodeoxyribonuclease V alpha chain [K03581; EC 3.1.11.5]
LBA0955: DNA polymerase III alpha-chain [K02337; EC 2.7.7.7]
LBA1261: DNA polymerase III alpha chain [K03763; EC 2.7.7.7]
dnaN (LBA0002): DNA polymerase III, beta chain [K02338; EC 2.7.7.7]
LBA0376: DNA polymerase III (DNA directed) gamma-tau [K02343; EC 2.7.7.7]
LBA0840: putative DNA polymerase III, delta subunit [K02340; EC 2.7.7.7]
LBA0383: DNA polymerase III, delta subunit [K02341; EC 2.7.7.7]
LBA0706: DNA polymerase III alpha chain [K02342; EC 2.7.7.7]
LBA1648: DNA polymerase III [K02342; EC 2.7.7.7]
priA (LBA1323): primosomal replication factor [K04066; EC 5.6.2.4]
